Lactobacillus paracasei subsp. paracasei Lpp219 (Tjmoutinho/Lactobacillus): Pantothenate and CoA biosynthesis
Organism: Lacticaseibacillus paracasei subsp. paracasei Lpp219
11 reactions and 10 genes.
The model file names no subsystems; reactions are grouped by the subsystem or pathway that their identifiers have in BiGG, VMH, KEGG or MetaCyc, so a group may be only a fragment of its pathway.

reaction | equation | compartment | EC | gene rule | PMID
rxn06023_c: CoA:apo-[acyl-carrier-protein] pantetheinephosphotransferase | CoA + apo-ACP <=> Adenosine 3-5-bisphosphate + ACP | cytosol | 2.7.8.-, 2.7.8.7 | 1256196_._3_._peg_._786 or 1256196_._3_._peg_._787 or 1256196_._3_._peg_._788 | -
rxn12510_c: ATP:pantothenate 4'-phosphotransferase | ATP + PAN <=> ADP + H+ + 4-phosphopantothenate | cytosol | 2.7.1.33 | 1256196_._3_._peg_._2209 or 1256196_._3_._peg_._2209 | -
rxn09177_c: (R)-4'-Phosphopantothenate:L-cysteine ligase | CTP + L-Cysteine + 4-phosphopantothenate => PPi + CMP + 2 H+ + (R)-4'-Phosphopantothenoyl-L-cysteine | cytosol | 6.3.2.5 | 1256196_._3_._peg_._2158 | -
rxn03047_c: ATP:pantothenate 4'-phosphotransferase | ATP + N-Pantothenoylcysteine <=> ADP + H+ + (R)-4'-Phosphopantothenoyl-L-cysteine | cytosol | 2.7.1.33 | 1256196_._3_._peg_._2209 | -
rxn02341_c: N-[(R)-4'-Phosphopantothenoyl]-L-cysteine carboxy-lyase | H+ + (R)-4'-Phosphopantothenoyl-L-cysteine => CO2 + Phosphopantetheine | cytosol | 4.1.1.36 | 1256196_._3_._peg_._2158 and 1256196_._3_._peg_._2158 | -
rxn02175_c: ATP:pantetheine-4'-phosphate adenylyltransferase | ATP + Phosphopantetheine <=> PPi + Dephospho-CoA | cytosol | 2.7.7.3 | 1256196_._3_._peg_._1300 | -
rxn00100_c: ATP:dephospho-CoA 3'-phosphotransferase | ATP + Dephospho-CoA => ADP + CoA + H+ | cytosol | 2.7.1.24 | 1256196_._3_._peg_._687 | -
rxn02128_c: ATP:pantothenate 4'-phosphotransferase | ATP + Pantetheine <=> ADP + H+ + Phosphopantetheine | cytosol | 2.7.1.33, 2.7.1.34 | 1256196_._3_._peg_._2209 | -
rxn12512_c: (R)-4'-Phosphopantothenate:L-cysteine ligase | ATP + L-Cysteine + 4-phosphopantothenate => PPi + AMP + 2 H+ + (R)-4'-Phosphopantothenoyl-L-cysteine | cytosol | 6.3.2.5, 6.3.2.51 | 1256196_._3_._peg_._2158 | -
rxn01790_c: (R)-Pantoate:NADP+ 2-oxidoreductase | NADP + Pantoate <=> NADPH + H+ + 2-Dehydropantoate | cytosol | 1.1.1.169 | 1256196_._3_._peg_._2968 or 1256196_._3_._peg_._2968 | -
rxn00912_c: 5,10-Methylenetetrahydrofolate:3-methyl-2-oxobutanoate hydroxymethyltransferase | H2O + 3-Methyl-2-oxobutanoate + 5-10-Methylenetetrahydrofolate <=> Tetrahydrofolate + 2-Dehydropantoate | cytosol | 2.1.2.11 | 1256196_._3_._peg_._1232 or 1256196_._3_._peg_._1233 | -

Genes: 1256196_._3_._peg_._2158, 1256196_._3_._peg_._687, 1256196_._3_._peg_._1300, 1256196_._3_._peg_._786, 1256196_._3_._peg_._787, 1256196_._3_._peg_._788, 1256196_._3_._peg_._2209, 1256196_._3_._peg_._2968, 1256196_._3_._peg_._1232, 1256196_._3_._peg_._1233